Linoleic acid metabolism in Pelagibacterium halotolerans (strain JCM 15775 / CGMCC 1.7692 / B2)
Subsystem of Path2Models BMID000000141594, a genome-scale metabolic model of Pelagibacterium halotolerans (strain JCM 15775 / CGMCC 1.7692 / B2). It holds 1 reaction and 1 gene.
The model assigns no subsystems; reactions are grouped by the KEGG pathway of their KEGG reaction, so a group may be only a fragment of its pathway. Arrows are two-way because the pipeline did not curate directions.

reaction | equation | compartment | EC | gene rule | PMID
MNXR60367_i: 12(13)-EpOME hydrolase | H2O + (+)-vernolate <=> (9Z)-12,13-dihydroxyoctadeca-9-enoate | intracellular | 3.3.2.- | MetaCyc_GJXT_3923_MONOMER | -